# Ascorbate and aldarate metabolism - Sphingopyxis sp. PAMC25046
KEGG pathway sphx00053
Organism: Sphingopyxis sp. PAMC25046 (Prokaryotes > Bacteria > Alphaproteobacteria > Sphingopyxis)
The steps and any description are KEGG's general ones. This genome's genes are matched to them by orthology.
Only part of this genome's gene assignments is listed here.
Class: Metabolism > Carbohydrate metabolism

UDP-GlcA/GalA biosynthesis, UDP-Glc => UDP-GlcA => UDP-GalA (module M00999, complete in this genome)
Step 1: UDP-glucose => UDP-glucuronate. UDP-glucose + H2O + 2 NAD+ <=> UDP-glucuronate + 2 NADH + 2 H+ (R00286, EC 1.1.1.22). Catalysed by UDPglucose 6-dehydrogenase: E5675_05055, E5675_10160.
Step 2: UDP-glucuronate <=> UDP-D-galacturonate (R01385, EC 5.1.3.6). Catalysed by UDP-glucuronate 4-epimerase: E5675_05050, E5675_10150.

Further reactions
* L-Gulonate <=> L-Gulono-1,4-lactone. L-Gulono-1,4-lactone + H2O <=> L-Gulonate (R02933, EC 3.1.1.17). Catalysed by gluconolactonase: E5675_02560, E5675_13340.
* D-Glucuronolactone <=> D-Glucarate. D-Glucuronolactone + NAD+ + 2 H2O <=> D-Glucarate + NADH + H+ (R02957, EC 1.2.1.3). Catalysed by aldehyde dehydrogenase (NAD+): E5675_02940.
* 2,5-Dioxopentanoate <=> 2-Oxoglutarate. 2,5-Dioxopentanoate + NADP+ + H2O <=> 2-Oxoglutarate + NADPH + H+ (R00264, EC 1.2.1.3). Catalysed by aldehyde dehydrogenase (NAD+): E5675_02940.

Modules complete in this genome
* UDP-GlcA/GalA biosynthesis, UDP-Glc => UDP-GlcA => UDP-GalA (M00999)
